100134.0 (lanl/friendlyNets): Propanoate metabolism
Organism: Anaerocolumna xylanovorans
7 reactions and 15 genes.
The model file names no subsystems; reactions are grouped by the subsystem or pathway that their identifiers have in BiGG, VMH, KEGG or MetaCyc, so a group may be only a fragment of its pathway.

1. (S)-methylmalonyl-CoA carboxy-lyase (propanoyl-CoA-forming) (rxn00672_c0), EC 4.1.1.41, 4.1.1.94, 7.2.4.3
   H+ + D-methylmalonyl-CoA => CO2 + Propionyl-CoA  (cytosol)
   Genes: SHO46078.1

2. propanoyl-CoA:formate C-propanoyltransferase (rxn04794_c0), EC 2.3.1.-, 2.3.1.54
   CoA + 2-Oxobutyrate <=> Formate + Propionyl-CoA  (cytosol)
   Genes: SHO51325.1 or SHO53947.1 or SHO49341.1

3. propanoyl-CoA:phosphate propanoyltransferase (rxn00670_c0), EC 2.3.1.-, 2.3.1.222, 2.3.1.8
   Phosphate + Propionyl-CoA <=> Propionyl phosphate + CoA  (cytosol)
   Genes: SHO50307.1

4. glycerone-phosphate phosphate-lyase (methylglyoxal-forming) (rxn00748_c0), EC 4.2.3.3
   Glycerone-phosphate => Phosphate + 2-Oxopropanal  (cytosol)
   Genes: SHO51836.1 or SHO45895.1

5. aldose reductase (methylglyoxal) (rxn01832_c0), EC 1.1.1.-
   NADPH + H+ + 2-Oxopropanal <=> Acetol + NADP  (cytosol)
   Genes: SHO52292.1 or SHO53326.1 or SHO42843.1

6. Propane-1,3-diol:NAD+ 1-oxidoreductase (rxn01710_c0), EC 1.1.1.1, 1.1.1.202
   Propanal + NADH + H+ <=> Optal + NAD  (cytosol)
   Genes: SHO49152.1 or SHO45331.1 or SHO54257.1 or SHO49460.1

7. Acetoacetyl-CoA:acetate CoA-transferase (rxn00990_c0), EC 2.8.3.-, 2.8.3.8
   Acetate + Acetoacetyl-CoA <=> Acetyl-CoA + Acetoacetate  (cytosol)
   Genes: SHO53320.1

Genes: SHO46078.1, SHO51325.1, SHO53947.1, SHO49341.1, SHO51836.1, SHO45895.1, SHO50307.1, SHO52292.1, SHO53326.1, SHO42843.1, SHO49152.1, SHO45331.1, SHO54257.1, SHO49460.1, SHO53320.1